AGORA2 Escherichia coli 2722950: Purine catabolism
Organism: Escherichia coli 2722950
17 reactions and 23 genes.

- 5-amino-1-(5-phospho-D-ribosyl)imidazole-4-carboxylate + H+ => 5-amino-1-(5-phospho-D-ribosyl)imidazole + CO2 in the cytosol. 5aizc decarboxylase (EC 4.1.1.21), encoded by (EC2722950_RS04125 and EC2722950_RS04130) or EC2722950_RS04125 or EC2722950_RS04130.
- 5-Hydroxyisourate + H2O <=> 5-Hydroxy-2-oxo-4-ureido-2,5-dihydro-1H-imidazole-5-carboxylate + H+ in the cytosol. 5-Hydroxyisourate amidohydrolase, encoded by WP_000126534.1 or EC2722950_RS07200.
- Adenosine + H2O + H+ => Inosine + Ammonium in the cytosol. Adenosine Deaminase (EC 3.5.4.4), encoded by WP_000567490.1 or EC2722950_RS09920.
- Inosine + phosphate <=> Hypoxanthine + alpha-D-Ribose 1-phosphate in the cytosol. Purine-Nucleoside Phosphorylase (Inosine) (EC 2.4.2.1, 2.4.2.15), encoded by EC2722950_RS25105 or EC2722950_RS05205 or (WP_000084573.1 or WP_001719454.1).
- Deoxyinosine + phosphate <=> 2-Deoxy-D-ribose 1-phosphate + Hypoxanthine in the cytosol. Purine-Nucleoside Phosphorylase (Deoxyinosine) (EC 2.4.2.1, 2.4.2.4), encoded by EC2722950_RS25105 or EC2722950_RS05205 or (WP_001719454.1 or WP_000084573.1).
- 2-deoxyadenosine + phosphate <=> 2-Deoxy-D-ribose 1-phosphate + Adenine in the cytosol. Purine-Nucleoside Phosphorylase (Deoxyadenosine) (EC 2.4.2.1), encoded by EC2722950_RS25105 or EC2722950_RS05205 or (WP_001719454.1 or WP_000084573.1).
- Deoxyguanosine + phosphate <=> 2-Deoxy-D-ribose 1-phosphate + Guanine in the cytosol. Purine-Nucleoside Phosphorylase (Deoxyguanosine) (EC 2.4.2.1, 2.4.2.4), encoded by EC2722950_RS25105 or EC2722950_RS05205 or (WP_001719454.1 or WP_000084573.1).
- Guanine + H2O + H+ => Ammonium + Xanthine in the cytosol. Guanine Deaminase (EC 3.5.4.3), encoded by (EC2722950_RS16590 or WP_001336279.1) or (EC2722950_RS09920 or WP_000567490.1).
- Diphosphate + Xanthosine 5-phosphate <=> 5-Phospho-alpha-D-ribose 1-diphosphate + Xanthine in the cytosol. Xanthine phosphoribosyltransferase, reversible (EC 2.4.2.22, 2.4.2.8), encoded by EC2722950_RS01895 or EC2722950_RS02790 or WP_001291990.1.
- H2O + NAD+ + Xanthine => H+ + NADH + Urate in the cytosol. Xanthine:NAD+ Oxidoreductase (EC 1.17.1.4), encoded by EC2722950_RS02885 or (EC2722950_RS16515 and EC2722950_RS16510 and unknown gene).
- Guanosine + phosphate <=> Guanine + alpha-D-Ribose 1-phosphate in the cytosol. Purine-Nucleoside Phosphorylase (Guanosine) (EC 2.4.2.1, 2.4.2.15), encoded by EC2722950_RS25105 or EC2722950_RS05205 or (WP_001719454.1 or WP_000084573.1).
- Nebularine + phosphate <=> Purine + alpha-D-Ribose 1-phosphate in the cytosol. Purine nucleoside:orthophosphate ribosyltransferase, encoded by WP_000084573.1 or WP_001719454.1.
- Adenosine + H2O => Adenine + D-ribose in the cytosol. adenosine hydrolase (EC 3.2.2.8), encoded by EC2722950_RS13245 or EC2722950_RS01405.
- Allantoin + H2O => allantoate + H+ in the cytosol. allantoinase (EC 3.5.2.5), encoded by EC2722950_RS04075.
- H2O + IMP => Inosine + phosphate in the cytosol. 5-Nucleotidase (IMP) (EC 3.1.3.5, 3.1.3.99), encoded by EC2722950_RS03920.
- NAD+ + (-)-Ureidoglycolate => H+ + NADH + Oxalureate in the cytosol. ureidoglycolate dehydrogenase (EC 1.1.1.154), encoded by EC2722950_RS04100 or EC2722950_RS04100.
- NADP+ + (-)-Ureidoglycolate <=> H+ + NADPH + Oxalureate in the cytosol. (S)-urdglyc[c]:nad[c]P+ oxidoreductase (EC 1.1.1.154), encoded by EC2722950_RS04100 or EC2722950_RS04100.

Genes: EC2722950_RS04125, EC2722950_RS04130, WP_000126534.1, EC2722950_RS07200, WP_000567490.1, EC2722950_RS09920, EC2722950_RS13245, EC2722950_RS01405, EC2722950_RS04075, EC2722950_RS16590, WP_001336279.1, EC2722950_RS03920, WP_000084573.1, WP_001719454.1, EC2722950_RS25105, EC2722950_RS05205, EC2722950_RS04100, EC2722950_RS01895, EC2722950_RS02790, WP_001291990.1, EC2722950_RS02885, EC2722950_RS16515, EC2722950_RS16510